1307444.5 (emmamglass/Bacterial_Pathogens_GENRE_Database): genome-scale metabolic model of Fusobacterium hwasookii ChDC F300
File 1307444.5.sbml in the GitHub repository emmamglass/Bacterial_Pathogens_GENRE_Database.

The model has 973 reactions, 1078 metabolites and 762 genes. Metabolites by compartment: cytosol 1039, extracellular 39.
The model file names no subsystems; reactions are grouped by the subsystem or pathway that their identifiers have in BiGG, VMH, KEGG or MetaCyc, so a group may be only a fragment of its pathway.

Subsystems (reactions, genes):
- Reactions with no subsystem: 120, 117
- Purine metabolism: 61, 77
- Porphyrin and chlorophyll metabolism: 47, 52
- Exchange and demand reactions: 41, 0
- Fatty acid biosynthesis: 35, 12
- Transport: 34, 0
- Pyrimidine metabolism: 33, 53
- Cysteine and methionine metabolism: 26, 28
- Glycolysis / Gluconeogenesis: 24, 27
- Arginine and proline metabolism: 23, 18
- Aminoacyl-tRNA biosynthesis: 20, 31
- Lipopolysaccharide biosynthesis: 17, 23
- Amino sugar and nucleotide sugar metabolism: 17, 16
- Folate biosynthesis: 17, 13
- Valine, leucine and isoleucine biosynthesis: 17, 9
- Glycine, serine and threonine metabolism: 16, 19
- One carbon pool by folate: 16, 13
- Ubiquinone and other terpenoid-quinone biosynthesis: 15, 11
- Glycerophospholipid metabolism: 15, 18
- Phenylalanine, tyrosine and tryptophan biosynthesis: 15, 16
- Alanine, aspartate and glutamate metabolism: 14, 15
- Valine, leucine and isoleucine degradation: 14, 8
- Nicotinate and nicotinamide metabolism: 12, 13
- Terpenoid backbone biosynthesis: 12, 10
- Pantothenate and CoA biosynthesis: 12, 11
- Pentose phosphate pathway: 12, 13
- Lysine degradation: 10, 8
- Thiamine metabolism: 9, 9
- Riboflavin metabolism: 9, 10
- Propanoate metabolism: 9, 18
- Phenylalanine metabolism: 9, 17
- Selenocompound metabolism: 8, 19
- Starch and sucrose metabolism: 8, 7
- Glycerolipid metabolism: 8, 7
- Pyruvate metabolism: 8, 15
- Peptidoglycan biosynthesis: 7, 12
- Histidine metabolism: 7, 8
- Biotin metabolism: 7, 7
- Galactose metabolism: 7, 4
- Fatty Acid Degradation: 7, 6
- Nitrogen metabolism: 6, 12
- Limonene and pinene degradation: 6, 3
- Vitamin B6 metabolism: 6, 4
- Glucosinolate biosynthesis: 6, 1
- Lysine biosynthesis: 5, 12
- Tryptophan metabolism: 5, 10
- Drug metabolism - other enzymes: 5, 4
- Fructose and mannose metabolism: 5, 8
- Butanoate metabolism: 5, 7
- Aminobenzoate degradation: 5, 7
- Glyoxylate and dicarboxylate metabolism: 4, 4
- D-Glutamine and D-glutamate metabolism: 4, 5
- Streptomycin biosynthesis: 4, 11
- Chlorocyclohexane and chlorobenzene degradation: 4, 2
- D-Arginine and D-ornithine metabolism: 4, 4
- Benzoate degradation: 4, 5
- Ascorbate and aldarate metabolism: 4, 4
- Methane metabolism: 4, 5
- Citrate cycle (TCA cycle): 3, 5
- Glutathione metabolism: 3, 4
- Carotenoid biosynthesis: 3, 3
- Tyrosine metabolism: 3, 4
- Sulfur metabolism: 3, 5
- Pentose and glucuronate interconversions: 3, 3
- fatty acid beta-oxidation II (peroxisome): 3, 3
- Monoterpenoid biosynthesis: 3, 1
- beta-Alanine metabolism: 3, 3
- Chloroalkane and chloroalkene degradation: 3, 4
- Sphingolipid metabolism: 2, 2
- D-Alanine metabolism: 2, 3
- Taurine and hypotaurine metabolism: 2, 4
- Butirosin and neomycin biosynthesis: 2, 4
- Styrene degradation: 2, 4
- Penicillin and cephalosporin biosynthesis: 2, 3
- Carbon fixation in photosynthetic organisms: 2, 3
- Biosynthesis of type II polyketide products: 2, 1
- Toluene degradation: 2, 1
- Caprolactam degradation: 2, 3
- Inositol phosphate metabolism: 2, 0
- Kdo transfer to lipid IVA III (Chlamydia): 1, 4
- Steroid hormone biosynthesis: 1, 1
- trehalose degradation I (low osmolarity): 1, 1
- glycerol degradation V: 1, 6
- Phosphonate and phosphinate metabolism: 1, 2
- superpathway of seleno-compound metabolism: 1, 3
- Zeatin biosynthesis: 1, 1
- cyanate degradation: 1, 1
- superpathway of (Kdo)2-lipid A biosynthesis: 1, 1
- molybdenum cofactor biosynthesis: 1, 2
- C5-Branched dibasic acid metabolism: 1, 2
- Biosynthesis of unsaturated fatty acids: 1, 3
- acetyl-CoA fermentation to butanoate II: 1, 1
- Steroid degradation: 1, 1
- Biosynthesis of ansamycins: 1, 2
- Carbon fixation pathways in prokaryotes: 1, 1
- Fluorobenzoate degradation: 1, 1
- Fatty acid elongation: 1, 1
- citrate lyase activation: 1, 3
- Cutin, suberine and wax biosynthesis: 1, 1
- Phenylpropanoid biosynthesis: 1, 1
- N-Glycan biosynthesis: 1, 1
- Insect hormone biosynthesis: 1, 1
- Xylene degradation: 1, 1
- Retinol metabolism: 1, 1
- superpathway of chorismate metabolism: 1, 0
- stearate biosynthesis III (fungi): 1, 0
- hydrogen sulfide biosynthesis II (mammalian): 1, 0
- iron reduction and absorption: 1, 0
- lovastatin biosynthesis: 1, 0
- oleate biosynthesis III (cyanobacteria): 1, 0
- L-tyrosine degradation III: 1, 0
- Steroid biosynthesis: 1, 0
- palmitate biosynthesis I (animals and fungi): 1, 0
- superpathway of fatty acid biosynthesis II (plant): 1, 0
- nitrogen fixation I (ferredoxin): 1, 0
- hydrogen production I: 1, 0

Biomass reaction Biomass Reaction: 0.4 Protein biosynthesis + 0.15 RNA transcription + 0.05 DNA replication + 0.05 Lipid + 0.2 Cofactor Pool + 20 H2O + 20 ATP => Biomass + 20 ADP + 20 Phosphate